A KEGG organism pathway
Organism: Escherichia coli LF82 (Prokaryotes > Bacteria > Enterobacteria > Escherichia)
Projected from a reference pathway through KEGG orthologs, so not all of it need apply to this organism.

[Reactions]
Benzoyl phosphate => Benzoate. Benzoyl phosphate + H2O <=> Benzoate + Orthophosphate (R01421, EC 3.6.1.7). Catalysed by acylphosphatase: yccX (LF82_2697).
Phenol => 4-Hydroxybenzoate. 4-Hydroxybenzoate <=> Phenol + CO2 (R01238, EC 4.1.1.61). Catalysed by flavin prenyltransferase: ubiX (LF82_2354).
3-Hydroxy-5-oxohexanoate => 3-Hydroxy-5-oxohexanoyl-CoA. 3-Hydroxy-5-oxohexanoate + Acetyl-CoA <=> 3-Hydroxy-5-oxohexanoyl-CoA + Acetate (R07832, EC 2.8.3.8). Catalysed by acetate CoA/acetoacetate CoA-transferase alpha subunit: atoD (LF82_0188); acetate CoA/acetoacetate CoA-transferase beta subunit: atoA (LF82_0185); acetate CoA-transferase: ydiF (LF82_2872).

Name of this pathway: Aminobenzoate degradation - Escherichia coli LF82
KEGG pathway elf00627
Class: Metabolism > Xenobiotics biodegradation and metabolism
